Pathway: Butanoate metabolism - Commensalibacter melissae AMU001
KEGG pathway coq00650
Organism: Commensalibacter melissae AMU001 (Prokaryotes > Bacteria > Alphaproteobacteria > Commensalibacter)
Genes are placed on KEGG's reference pathway by orthology. The organism may not use every step.
Class: Metabolism > Carbohydrate metabolism

[Reactions]
* Succinate semialdehyde => Succinate. Succinate semialdehyde + NAD+ + H2O <=> Succinate + NADH + H+ (R00713, EC 1.2.1.16). Catalysed by succinate-semialdehyde dehydrogenase / glutarate-semialdehyde dehydrogenase: D9V35_00515, D9V35_05180.
* Succinate semialdehyde => Succinate. Succinate semialdehyde + NADP+ + H2O <=> Succinate + NADPH + H+ (R00714, EC 1.2.1.16, 1.2.1.79). Catalysed by succinate-semialdehyde dehydrogenase / glutarate-semialdehyde dehydrogenase: D9V35_00515, D9V35_05180.
* Succinate <=> Fumarate. Quinone + Succinate <=> Hydroquinone + Fumarate (R02164, EC 1.3.5.1). Catalysed by succinate dehydrogenase flavoprotein subunit: D9V35_08325; succinate dehydrogenase iron-sulfur subunit: D9V35_08330; succinate dehydrogenase cytochrome b subunit: sdhC (D9V35_08315); succinate dehydrogenase membrane anchor subunit: sdhD (D9V35_08320).
* Pyruvate => (S)-2-Acetolactate. (S)-2-Acetolactate + CO2 <=> 2 Pyruvate (R00226, EC 2.2.1.6). Catalysed by acetolactate synthase I/II/III large subunit: ilvB (D9V35_03695); acetolactate synthase I/III small subunit: ilvN (D9V35_03700).
* Pyruvate => Acetyl-CoA. 2 Reduced ferredoxin + Acetyl-CoA + CO2 + 2 H+ <=> 2 Oxidized ferredoxin + Pyruvate + CoA (R01196, EC 1.2.7.1). Catalysed by pyruvate-ferredoxin/flavodoxin oxidoreductase: nifJ (D9V35_00330).
* Succinyl-CoA <=> Succinate. Succinyl-CoA + Acetate <=> Acetyl-CoA + Succinate (R10343, EC 2.8.3.18). Catalysed by succinyl-CoA:acetate CoA-transferase: D9V35_07150.
